One subsystem of AGORA2 Escherichia coli KTE117, a genome-scale metabolic model of Escherichia coli KTE117, version 2.01: 5 reactions and 7 genes.

reaction | equation | compartment | EC | gene rule | PMID
Propanoate:CoA ligase (AMP-forming) irreversible | ATP + H+ + Propionate → Propinol adenylate + Diphosphate | cytosol | - | WP_001612181.1 or WIG_RS01835 | -
Propinol Adenylate:Coa Ligase (AMP-Forming) Ec:6.2.1.17 Ec:6.2.1.1 | Propinol adenylate + CoA ⇌ AMP + H+ + Propanoyl-CoA | cytosol | 6.2.1.17 | WIG_RS01835 or WP_001612181.1 | -
ATP:(R)-Glycerate 3-Phosphotransferase Ec:2.7.1.31 | ATP + D-glycerate → 3-Phospho-D-glycerate + ADP + H+ | cytosol | 2.7.1.31 | WIG_RS19365 or (WIG_RS09820 or WIG_RS13520 or WP_001302086.1) | -
Isocitrate:NADP+ Oxidoreductase (Decarboxylating) Ec:1.1.1.42 | Isocitrate + NADP+ ⇌ oxalatosuccinate(3-) + H+ + NADPH | cytosol | 1.1.1.42 | WIG_RS16310 | -
Oxalosuccinate:NADP+ Oxidoreductase (Decarboxylating) Ec:1.1.1.42 | oxalatosuccinate(3-) + H+ → 2-Oxoglutarate + CO2 | cytosol | 1.1.1.42 | WIG_RS16310 | -

Subsystem: Unassigned